One subsystem of 1262756.0 (lanl/friendlyNets), a genome-scale metabolic model of Blautia sp. CAG:257: 13 reactions and 12 genes.
The model file names no subsystems; reactions are grouped by the subsystem or pathway that their identifiers have in BiGG, VMH, KEGG or MetaCyc, so a group may be only a fragment of its pathway.

reaction | equation | compartment | EC | gene rule | PMID
Nicotinamide-D-ribonucleotide amidohydrolase | Nicotinamide ribonucleotide + H2O <=> NH3 + Nicotinate ribonucleotide | cytosol | 3.5.1.42 | CDA06784.1 | -
Nicotinate D-ribonucleotide phosphohydrolase | Nicotinate ribonucleotide + H2O => Nicotinate D-ribonucleoside + Phosphate | cytosol | 3.1.3.5 | CDA05911.1 or CDA05910.1 | -
Nicotinate D-ribonucleoside:orthophosphate ribosyltransferase | Phosphate + Nicotinate D-ribonucleoside <=> H+ + Niacin + Ribose 1-phosphate | cytosol | 2.4.2.1 | CDA04279.1 or CDA06642.1 | -
nicotinic acid mononucleotide pyrophosphorylase | Niacin + H2O + ATP + PRPP => ADP + Phosphate + PPi + H+ + Nicotinate ribonucleotide | cytosol | 2.4.2.11, 6.3.4.21 | CDA06917.1 | -
ATP:nicotinamide-nucleotide adenylyltransferase | ATP + Nicotinate ribonucleotide <=> Deamido-NAD + PPi | cytosol | 2.7.7.1, 2.7.7.18 | CDA06877.1 | -
deamido-NAD+:ammonia ligase (AMP-forming) | ATP + NH3 + Deamido-NAD => NAD + PPi + AMP + 2 H+ | cytosol | 6.3.1.5, 6.3.5.1 | CDA04494.1 | -
Nicotinate D-ribonucleotide:diphosphate phosphoribosyltransferase | PPi + Nicotinate ribonucleotide <=> PRPP + Niacin | cytosol | 2.4.2.11 | CDA06917.1 | -
Nicotinate-nucleotide:pyrophosphate phosphoribosyltransferase (carboxylating) | H+ + PRPP + Quinolinate => CO2 + PPi + Nicotinate ribonucleotide | cytosol | 2.4.2.19 | CDA05491.1 | -
N-Ribosylnicotinamide:orthophosphate ribosyltransferase | N-Ribosylnicotinamide + Phosphate <=> Nicotinamide + H+ + Ribose 1-phosphate | cytosol | 2.4.2.1 | CDA04279.1 or CDA06642.1 | -
ATP:nicotinamide-nucleotide adenylyltransferase | ATP + Nicotinamide ribonucleotide => NAD + PPi | cytosol | 2.7.7.1, 2.7.7.18 | CDA06877.1 | -
ATP:NAD+ 2'-phosphotransferase | ATP + NAD => NADP + ADP + H+ | cytosol | 2.7.1.23 | CDA06414.1 | -
L-aspartate:oxygen oxidoreductase | O2 + L-Aspartate => H2O2 + H+ + Iminoaspartate | cytosol | 1.4.3.16 | CDA05492.1 | -
glycerone phosphate:iminosuccinate alkyltransferase (cyclizing) | Glycerone-phosphate + Iminoaspartate => Quinolinate + 2 H2O + Phosphate | cytosol | 2.5.1.72 | CDA05489.1 | -

Subsystem: Nicotinate and nicotinamide metabolism